286636.3 (emmamglass/PATHGENN): Cyanoamino acid metabolism
Organism: Streptococcus pyogenes MGAS10394
3 reactions and 3 genes.
The model file names no subsystems; reactions are grouped by the subsystem or pathway that their identifiers have in BiGG, VMH, KEGG or MetaCyc, so a group may be only a fragment of its pathway.
Identifiers like noa:BKM31_32915 are KEGG genes, often of other species, which seem to stand in for this genome's matching genes.

- H2O + (R)-Prunasin ⇌ Mandelonitrile + ALPHA-D-GLUCOSE in the cytosol. (R)-Prunasin beta-D-glucohydrolase (EC 3.2.1.118), encoded by noa:BKM31_32915 or spa:M6_Spy1331.
- (R)-Prunasin + ALPHA-D-GLUCOSE ⇌ (R)-Amygdalin + H2O in the cytosol. amygdalin beta-glucosidase (EC 3.2.1.117), encoded by noa:BKM31_32915 or spa:M6_Spy1331.
- L-3-Cyanoalanine + L-Glutamate ⇌ gamma-Glutamyl-beta-cyanoalanine + H2O in the cytosol. (5-Glutamyl)-peptide:amino-acid 5-glutamyltransferase (EC 2.3.2.2), encoded by hpaz:K756_11830.

Genes: noa:BKM31_32915, spa:M6_Spy1331, hpaz:K756_11830